Anaplerotic Reactions in an organism or community that the file does not name
Subsystem of GCF_039832195.1 (pascalaldo/bigg_models_data), a genome-scale metabolic model of an organism or community that the file does not name. It holds 3 reactions and 3 genes.
The model file names no subsystems; reactions are grouped by the subsystem or pathway that their identifiers have in BiGG, VMH, KEGG or MetaCyc, so a group may be only a fragment of its pathway.

1. Malic enzyme (NAD) (ME1), EC 1.1.1.38, 1.1.1.39
   L-Malate + NAD+ => CO2 + NADH + Pyruvate  (cytosol)
   Genes: CLOINNGCF_039832195_06145

2. Malic enzyme (NADP) (ME2), EC 1.1.1.40
   L-Malate + NADP+ => CO2 + NADPH + Pyruvate  (cytosol)
   Genes: CLOINNGCF_039832195_06145

3. Inorganic diphosphatase (PPA), EC 3.6.1.1
   H2O + Diphosphate => H+ + 2 Phosphate  (cytosol)
   Genes: CLOINNGCF_039832195_05080 or CLOINNGCF_039832195_05665

Genes: CLOINNGCF_039832195_06145, CLOINNGCF_039832195_05080, CLOINNGCF_039832195_05665